Valine, leucine and isoleucine degradation in an organism or community that the file does not name
Subsystem of yli (kcorreia/cobrapy), a genome-scale metabolic model of an organism or community that the file does not name. It holds 21 reactions.

- Hydroxymethylglutaryl-CoA ⇌ 3-Methylglutaconyl-CoA + H2O in the cytosol. (S)-3-Hydroxy-3-methylglutaryl-CoA hydro-lyase (trans-3-methylglutaconyl-CoA-forming), no gene assigned.
- 4-Methyl-2-oxopentanoate + H+ + Lipoamide → S-(3-Methylbutanoyl)-dihydrolipoamide + CO2 in the cytosol. 4-methyl-2-oxopentanoate:[dihydrolipoyllysine-residue (2-methylpropanoyl)transferase] lipoyllysine 2-oxidoreductase (decarboxylating, acceptor-2-methylpropanoylating), no gene assigned.
- S-(3-Methylbutanoyl)-dihydrolipoamide + CoA → Dihydrolipoamide + Isovaleryl-CoA in the cytosol. 3-methylbutanoyl-CoA:enzyme N6-(dihydrolipoyl)lysine S-(3-methylbutanoyl)transferase, no gene assigned.
- FAD + Isovaleryl-CoA → 3-Methylbut-2-enoyl-CoA + FADH2 in the cytosol. 3-Methylbutanoyl-CoA:(acceptor) 2,3-oxidoreductase, no gene assigned.
- 3-Methylbut-2-enoyl-CoA + ATP + Bicarbonate → 3-Methylglutaconyl-CoA + ADP + H+ + Phosphate in the cytosol. 3-Methylcrotonoyl-CoA:carbon-dioxide ligase (ADP-forming), no gene assigned.
- 3-Methyl-2-oxobutanoate + H+ + Lipoamide → S-(2-Methylpropanoyl)-dihydrolipoamide + CO2 in the cytosol. 3-methyl-2-oxobutanoate:[dihydrolipoyllysine-residue (2-methylpropanoyl)transferase] lipoyllysine 2-oxidoreductase (decarboxylating, acceptor-2-methylpropanoylating), no gene assigned.
- S-(2-Methylpropanoyl)-dihydrolipoamide + CoA → Dihydrolipoamide + Isobutyryl-CoA in the cytosol. 2-methylpropanoyl-CoA:enzyme N6-(dihydrolipoyl)lysine S-(2-methylpropanoyl)transferase, no gene assigned.
- FAD + Isobutyryl-CoA ⇌ 2-Methylprop-2-enoyl-CoA + FADH2 in the cytosol. 2-methylpropanoyl-CoA:(acceptor) 2,3-oxidoreductase, no gene assigned.
- 2-Methylprop-2-enoyl-CoA + H2O → (S)-3-Hydroxyisobutyryl-CoA in the cytosol. (S)-3-Hydroxyisobutyryl-CoA hydro-lyase, no gene assigned.
- (S)-3-Hydroxyisobutyryl-CoA + H2O → (S)-3-Hydroxyisobutyrate + CoA + H+ in the cytosol. (S)-3-Hydroxyisobutyryl-CoA hydrolase, no gene assigned.
- (S)-3-Hydroxyisobutyrate + NAD+ ⇌ (S)-Methylmalonate semialdehyde + H+ + NADH in the cytosol. 3-Hydroxy-2-methylpropanoate:NAD+ oxidoreductase, no gene assigned.
- (S)-Methylmalonate semialdehyde + CoA + NAD+ → CO2 + NADH + Propanoyl-CoA in the cytosol. (S)-Methylmalonate semialdehyde:NAD+ oxidoreductase (CoA-propanoylating), no gene assigned.
- (S)-Methylmalonate semialdehyde + H2O + NAD+ → NADH + Methylmalonate in the cytosol. (S)-Methylmalonate semialdehyde:NAD+ oxidoreductase, no gene assigned.
- CoA + Methylmalonate → H+ + H2O + (R)-Methylmalonyl-CoA in the cytosol. NO NAME, no gene assigned.
- (R)-Methylmalonyl-CoA → Succinyl-CoA in the cytosol. (R)-Methylmalonyl-CoA CoA-carbonylmutase, no gene assigned.
- (S)-3-Methyl-2-oxopentanoate + H+ + Lipoamide → S-(2-Methylbutanoyl)-dihydrolipoamide + CO2 in the cytosol. (S)-3-Methyl-2-oxopentanoate:[dihydrolipoyllysine-residue (2-methylpropanoyl)transferase] lipoyllysine 2-oxidoreductase (decarboxylating, acceptor-2-methylpropanoylating), no gene assigned.
- S-(2-Methylbutanoyl)-dihydrolipoamide + CoA → (S)-2-Methylbutanoyl-CoA + Dihydrolipoamide in the cytosol. (S)-2-methylbutanoyl-CoA:enzyme N6-(dihydrolipoyl)lysine S-(2-methylbutanoyl)transferase, no gene assigned.
- (S)-2-Methylbutanoyl-CoA + FAD ⇌ trans-2-Methylbut-2-enoyl-CoA + FADH2 in the cytosol. (S)-2-methylbutanoyl-CoA:acceptor 2,3-oxidoreductase, no gene assigned.
- trans-2-Methylbut-2-enoyl-CoA + H2O → (S)-3-Hydroxy-2-methylbutyryl-CoA in the cytosol. (2S,3S)-3-Hydroxy-2-methylbutanoyl-CoA hydro-liase, no gene assigned.
- (S)-3-Hydroxy-2-methylbutyryl-CoA + NAD+ ⇌ 2-Methyl-3-acetoacetyl-CoA + H+ + NADH in the cytosol. (2S,3S)-3-hydroxy-2-methylbutanoyl-CoA:NAD+ oxidoreductase, no gene assigned.
- 2-Methyl-3-acetoacetyl-CoA + CoA → Acetyl-CoA + Propanoyl-CoA in the cytosol. acetyl-CoA:propanoyl-CoA 2-C-acetyltransferase; 2-methylacetoacetyl-CoA thiolase, no gene assigned.